Microbial metabolism in diverse environments - Homoserinibacter sp. YIM 151385
KEGG pathway hom01120
Organism: Homoserinibacter sp. YIM 151385 (Prokaryotes > Bacteria > Actinomycetota > Homoserinibacter)
Projected from a reference pathway through KEGG orthologs, so not all of it need apply to this organism.
Only part of this genome's gene assignments is listed here.
Class: Pathway map

Pentose phosphate pathway (Pentose phosphate cycle) (module M00004, complete in this genome)
(1) beta-D-Glucose 6-phosphate <=> D-Glucono-1,5-lactone 6-phosphate. beta-D-Glucose 6-phosphate + NADP+ <=> D-Glucono-1,5-lactone 6-phosphate + NADPH + H+ (R02736, EC 1.1.1.363, 1.1.1.49). Catalysed by glucose-6-phosphate 1-dehydrogenase: zwf (OF852_03150). Alternatively: beta-D-Glucose 6-phosphate + NAD+ <=> D-Glucono-1,5-lactone 6-phosphate + NADH + H+ (R10907, EC 1.1.1.363). Catalysed by glucose-6-phosphate 1-dehydrogenase: zwf.
(2) D-Glucono-1,5-lactone 6-phosphate <=> 6-Phospho-D-gluconate. D-Glucono-1,5-lactone 6-phosphate + H2O <=> 6-Phospho-D-gluconate (R02035, EC 3.1.1.31). Catalysed by 6-phosphogluconolactonase: pgl (OF852_03160).
(3) 6-Phospho-D-gluconate <=> D-Ribulose 5-phosphate. 6-Phospho-D-gluconate + NADP+ <=> D-Ribulose 5-phosphate + CO2 + NADPH + H+ (R01528, EC 1.1.1.44). Catalysed by 6-phosphogluconate dehydrogenase: gndA (OF852_00035). Alternatively: 6-Phospho-D-gluconate + NAD+ <=> D-Ribulose 5-phosphate + CO2 + NADH + H+ (R10221, EC 1.1.1.343). Catalysed by 6-phosphogluconate dehydrogenase: gndA.
(4) D-Ribulose 5-phosphate <=> D-Xylulose 5-phosphate (R01529, EC 5.1.3.1). Catalysed by ribulose-phosphate 3-epimerase: rpe (OF852_03395).
(5) From the product of step 3: D-Ribulose 5-phosphate <=> D-Ribose 5-phosphate. D-Ribose 5-phosphate <=> D-Ribulose 5-phosphate (R01056, EC 5.3.1.6). Catalysed by ribose 5-phosphate isomerase B: OF852_05490.
(6) D-Ribose 5-phosphate + D-Xylulose 5-phosphate <=> Sedoheptulose 7-phosphate + D-Glyceraldehyde 3-phosphate. Sedoheptulose 7-phosphate + D-Glyceraldehyde 3-phosphate <=> D-Ribose 5-phosphate + D-Xylulose 5-phosphate (R01641, EC 2.2.1.1). Catalysed by transketolase: tkt (OF852_03135), OF852_13525, OF852_13530.
(7) Sedoheptulose 7-phosphate + D-Glyceraldehyde 3-phosphate <=> D-Erythrose 4-phosphate + D-Fructose 6-phosphate (R08575, EC 2.2.1.2). Catalysed by transaldolase: tal (OF852_03140).
(8) D-Erythrose 4-phosphate + D-Xylulose 5-phosphate <=> D-Fructose 6-phosphate + D-Glyceraldehyde 3-phosphate. D-Fructose 6-phosphate + D-Glyceraldehyde 3-phosphate <=> D-Erythrose 4-phosphate + D-Xylulose 5-phosphate (R01067, EC 2.2.1.1). Catalysed by transketolase: tkt, OF852_13525, OF852_13530.
(9) D-Fructose 6-phosphate <=> alpha-D-Glucose 6-phosphate. alpha-D-Glucose 6-phosphate <=> D-Fructose 6-phosphate (R13199, EC 5.3.1.9). Catalysed by glucose-6-phosphate isomerase: OF852_03145.
(10) alpha-D-Glucose 6-phosphate <=> beta-D-Glucose 6-phosphate (R02739, EC 5.3.1.9). Catalysed by glucose-6-phosphate isomerase: OF852_03145.

Methylcitrate cycle (module M00982, complete in this genome)
(1) Oxaloacetate + Propanoyl-CoA <=> 2-Methylcitrate. 2-Methylcitrate + CoA <=> Propanoyl-CoA + Oxaloacetate + H2O (R00931, EC 2.3.3.5). Catalysed by 2-methylcitrate synthase: OF852_11015.
(2) 2-Methylcitrate <=> 2-Methyl-trans-aconitate. Reaction R11263.
(3) 2-Methyl-trans-aconitate <=> (Z)-But-2-ene-1,2,3-tricarboxylate. Reaction R11264.
* Alternative to steps 2-3: 2-Methylcitrate <=> (Z)-But-2-ene-1,2,3-tricarboxylate. 2-Methylcitrate <=> (Z)-But-2-ene-1,2,3-tricarboxylate + H2O (R04424, EC 4.2.1.79). Catalysed by 2-methylcitrate dehydratase: OF852_11025.
(4) (Z)-But-2-ene-1,2,3-tricarboxylate <=> (2S,3R)-3-Hydroxybutane-1,2,3-tricarboxylate. (2S,3R)-3-Hydroxybutane-1,2,3-tricarboxylate <=> (Z)-But-2-ene-1,2,3-tricarboxylate + H2O (R04425, EC 4.2.1.99). Catalysed by aconitate hydratase A / 2-methylisocitrate dehydratase: acnA (OF852_02655).
(5) (2S,3R)-3-Hydroxybutane-1,2,3-tricarboxylate <=> Succinate. (2S,3R)-3-Hydroxybutane-1,2,3-tricarboxylate <=> Pyruvate + Succinate (R00409, EC 4.1.3.30). Catalysed by methylisocitrate lyase: prpB (OF852_11020).
(6) Succinate <=> Fumarate. Quinone + Succinate <=> Hydroquinone + Fumarate (R02164, EC 1.3.5.1). Catalysed by succinate dehydrogenase flavoprotein subunit: sdhA (OF852_07710); succinate dehydrogenase iron-sulfur subunit: OF852_07715; succinate dehydrogenase cytochrome b subunit: sdhC (OF852_07700); succinate dehydrogenase membrane anchor subunit: OF852_07705.
(7) Fumarate <=> (S)-Malate. (S)-Malate <=> Fumarate + H2O (R01082, EC 4.2.1.2). Catalysed by fumarate hydratase, class II: OF852_00395.
(8) (S)-Malate <=> Oxaloacetate. (S)-Malate + Quinone <=> Oxaloacetate + Hydroquinone (R00361, EC 1.1.5.4). Catalysed by malate dehydrogenase (quinone): mqo (OF852_07995).

Phosphate acetyltransferase-acetate kinase pathway, acetyl-CoA => acetate (module M00579, complete in this genome)
(1) Acetyl-CoA <=> Acetyl phosphate. Acetyl-CoA + Orthophosphate <=> CoA + Acetyl phosphate (R00230, EC 2.3.1.8). Catalysed by phosphate acetyltransferase: pta (OF852_08080).
(2) Acetyl phosphate <=> Acetate. ATP + Acetate <=> ADP + Acetyl phosphate (R00315, EC 2.7.2.1). Catalysed by acetate kinase: OF852_08075.

Reductive pentose phosphate cycle (Calvin cycle) (module M00165, partly present)
(1) CO2 + D-Ribulose 1,5-bisphosphate <=> 3-Phospho-D-glycerate. Reaction R00024.
(2) 3-Phospho-D-glycerate <=> 3-Phospho-D-glyceroyl phosphate. ATP + 3-Phospho-D-glycerate <=> ADP + 3-Phospho-D-glyceroyl phosphate (R01512, EC 2.7.2.3). Catalysed by phosphoglycerate kinase: OF852_03180.
(3) 3-Phospho-D-glyceroyl phosphate <=> D-Glyceraldehyde 3-phosphate. D-Glyceraldehyde 3-phosphate + Orthophosphate + NAD+ <=> 3-Phospho-D-glyceroyl phosphate + NADH + H+ (R01061, EC 1.2.1.12). Catalysed by glyceraldehyde 3-phosphate dehydrogenase (phosphorylating): gap (OF852_03185).
(4) D-Glyceraldehyde 3-phosphate <=> Glycerone phosphate (R01015, EC 5.3.1.1). Catalysed by triosephosphate isomerase (TIM): tpiA (OF852_03175).
(5) D-Glyceraldehyde 3-phosphate + Glycerone phosphate <=> D-Fructose 1,6-bisphosphate. D-Fructose 1,6-bisphosphate <=> Glycerone phosphate + D-Glyceraldehyde 3-phosphate (R01068, EC 4.1.2.13). Catalysed by fructose-bisphosphate aldolase, class II: fbaA (OF852_00440), OF852_07350.
(6) D-Fructose 1,6-bisphosphate <=> D-Fructose 6-phosphate. D-Fructose 1,6-bisphosphate + H2O <=> D-Fructose 6-phosphate + Orthophosphate (R00762, EC 3.1.3.11). Catalysed by fructose-1,6-bisphosphatase II: glpX (OF852_00465).
(7) D-Fructose 6-phosphate + D-Glyceraldehyde 3-phosphate <=> D-Erythrose 4-phosphate + D-Xylulose 5-phosphate. Reaction R01067 (tkt, OF852_13525, OF852_13530), as in step 8 of module M00004.
(8) D-Erythrose 4-phosphate + Glycerone phosphate <=> Sedoheptulose 1,7-bisphosphate. Sedoheptulose 1,7-bisphosphate <=> Glycerone phosphate + D-Erythrose 4-phosphate (R01829, EC 4.1.2.13). Catalysed by fructose-bisphosphate aldolase, class II: fbaA, OF852_07350.
(9) From the product of step 7: D-Erythrose 4-phosphate + D-Fructose 6-phosphate <=> Sedoheptulose 7-phosphate + D-Glyceraldehyde 3-phosphate. Reaction R08575 (tal), as in step 7 of module M00004.
(10) From the product of step 8: Sedoheptulose 1,7-bisphosphate <=> Sedoheptulose 7-phosphate. Reaction R01845.
(11) Sedoheptulose 7-phosphate + D-Glyceraldehyde 3-phosphate <=> D-Ribose 5-phosphate + D-Xylulose 5-phosphate. Reaction R01641 (tkt, OF852_13525, OF852_13530), as in step 6 of module M00004.
(12) D-Ribose 5-phosphate <=> D-Ribulose 5-phosphate. Reaction R01056 (OF852_05490), as in step 5 of module M00004.
(13) From the product of step 11: D-Xylulose 5-phosphate <=> D-Ribulose 5-phosphate. Reaction R01529 (rpe), as in step 4 of module M00004.
(14) D-Ribulose 5-phosphate <=> D-Ribulose 1,5-bisphosphate. Reaction R01523.

F420 biosynthesis, archaea (module M00378, partly present)
(1) 5-Amino-6-(1-D-ribitylamino)uracil <=> 5-Amino-5-(4-hydroxybenzyl)-6-(D-ribitylimino)-5,6-dihydrouracil. Reaction R12161.
(2) 5-Amino-5-(4-hydroxybenzyl)-6-(D-ribitylimino)-5,6-dihydrouracil <=> 7,8-Didemethyl-8-hydroxy-5-deazariboflavin. Reaction R12162.
(3) New starting compound: (2S)-2-Phospholactate <=> (2S)-Lactyl-2-diphospho-5'-guanosine. (2S)-2-Phospholactate + GTP <=> (2S)-Lactyl-2-diphospho-5'-guanosine + Diphosphate (R09397, EC 2.7.7.68). Catalysed by 2-phospho-L-lactate/phosphoenolpyruvate guanylyltransferase: cofC (OF852_06370).
(4) (2S)-Lactyl-2-diphospho-5'-guanosine + 7,8-Didemethyl-8-hydroxy-5-deazariboflavin <=> Coenzyme F420-0. 7,8-Didemethyl-8-hydroxy-5-deazariboflavin + (2S)-Lactyl-2-diphospho-5'-guanosine <=> Coenzyme F420-0 + GMP (R09398, EC 2.7.8.28). Catalysed by LPPG:FO 2-phospho-L-lactate transferase: cofD (OF852_06365).
(5) Coenzyme F420-0 <=> Coenzyme F420-1. Coenzyme F420-0 + GTP + L-Glutamate <=> Coenzyme F420-1 + GDP + Orthophosphate (R09399, EC 6.3.2.31). Catalysed by dehydro coenzyme F420 reductase / coenzyme F420-0:L-glutamate ligase / coenzyme F420-1:gamma-L-glutamate ligase: OF852_06420.
(6) Coenzyme F420-1 <=> Coenzyme F420. Coenzyme F420-1 + GTP + L-Glutamate <=> Coenzyme F420 + GDP + Orthophosphate (R09400, EC 6.3.2.34). Catalysed by dehydro coenzyme F420 reductase / coenzyme F420-0:L-glutamate ligase / coenzyme F420-1:gamma-L-glutamate ligase: OF852_06420.

Semi-phosphorylative Entner-Doudoroff pathway, gluconate => glycerate-3P (module M00308, partly present)
(1) D-Gluconic acid <=> 2-Dehydro-3-deoxy-D-gluconate. Reaction R01538.
(2) 2-Dehydro-3-deoxy-D-gluconate <=> 2-Dehydro-3-deoxy-6-phospho-D-gluconate. ATP + 2-Dehydro-3-deoxy-D-gluconate <=> ADP + 2-Dehydro-3-deoxy-6-phospho-D-gluconate (R01541, EC 2.7.1.45). Catalysed by 2-dehydro-3-deoxygluconokinase: OF852_09680, OF852_11395.
(3) 2-Dehydro-3-deoxy-6-phospho-D-gluconate <=> D-Glyceraldehyde 3-phosphate + Pyruvate (R05605, EC 4.1.2.14). Catalysed by 2-dehydro-3-deoxyphosphogluconate aldolase / (4S)-4-hydroxy-2-oxoglutarate aldolase: eda (OF852_00030), eda (OF852_11390).
(4) D-Glyceraldehyde 3-phosphate <=> 3-Phospho-D-glyceroyl phosphate. Reaction R01061 (gap), as in step 3 of module M00165.
(5) 3-Phospho-D-glyceroyl phosphate <=> 3-Phospho-D-glycerate. Reaction R01512 (OF852_03180), as in step 2 of module M00165.

Further reactions
* Acetyl-CoA <=> Malonyl-CoA. ATP + Acetyl-CoA + HCO3- <=> ADP + Orthophosphate + Malonyl-CoA (R00742, EC 6.4.1.2). Catalysed by acetyl-CoA/propionyl-CoA/long-chain acyl-CoA carboxylase, biotin carboxylase, biotin carboxyl carrier protein: OF852_07605, OF852_13355.
* Propenoyl-CoA <=> Propanoyl-CoA. Propanoyl-CoA + NADP+ <=> Propenoyl-CoA + NADPH + H+ (R00919, EC 1.3.1.-). Catalysed by acrylyl-CoA reductase (NADPH): OF852_09585.
* Propanoyl-CoA <=> (S)-Methylmalonyl-CoA. ATP + Propanoyl-CoA + HCO3- <=> ADP + Orthophosphate + (S)-Methylmalonyl-CoA (R01859, EC 6.4.1.3). Catalysed by acetyl-CoA/propionyl-CoA/long-chain acyl-CoA carboxylase, biotin carboxylase, biotin carboxyl carrier protein: OF852_07605, OF852_13355; propionyl-CoA/long-chain acyl-CoA carboxylase carboxyl transferase subunit: OF852_07570.
* Acetoacetyl-CoA <=> Acetyl-CoA. 2 Acetyl-CoA <=> CoA + Acetoacetyl-CoA (R00238, EC 2.3.1.16, 2.3.1.9). Catalysed by acetyl-CoA C-acetyltransferase: OF852_04165; acetyl-CoA acyltransferase: OF852_02705.
* Catechol <=> 2-Hydroxymuconate semialdehyde. Catechol + Oxygen <=> 2-Hydroxymuconate semialdehyde (R00816, EC 1.13.11.2). Catalysed by catechol 2,3-dioxygenase: OF852_10695.
* 4-Methylcatechol <=> 2-Hydroxy-5-methyl-cis,cis-muconic semialdehyde. 4-Methylcatechol + Oxygen <=> 2-Hydroxy-5-methyl-cis,cis-muconic semialdehyde (R05295, EC 1.13.11.2). Catalysed by catechol 2,3-dioxygenase: OF852_10695.
* Pyruvate <=> Oxaloacetate. ATP + Pyruvate + HCO3- <=> ADP + Orthophosphate + Oxaloacetate (R00344, EC 6.4.1.1). Catalysed by pyruvate carboxylase: OF852_04035.
* Succinate <=> Succinyl-CoA. ATP + Succinate + CoA <=> ADP + Orthophosphate + Succinyl-CoA (R00405, EC 6.2.1.5). Catalysed by succinyl-CoA synthetase alpha subunit: sucD (OF852_12630); succinyl-CoA synthetase beta subunit: sucC (OF852_12625).
* 2-Oxoglutarate <=> Isocitrate. Isocitrate + NADP+ <=> 2-Oxoglutarate + CO2 + NADPH + H+ (R00267, EC 1.1.1.42). Catalysed by isocitrate dehydrogenase: OF852_07475.
* Isocitrate <=> cis-Aconitate. Isocitrate <=> cis-Aconitate + H2O (R01900, EC 4.2.1.3). Catalysed by aconitate hydratase: acnA.
* cis-Aconitate <=> Citrate. Citrate <=> cis-Aconitate + H2O (R01325, EC 4.2.1.3). Catalysed by aconitate hydratase: acnA.
* Oxaloacetate + Acetyl-CoA <=> Citrate. Citrate + CoA <=> Acetyl-CoA + H2O + Oxaloacetate (R00351, EC 2.3.3.1, 2.3.3.5). Catalysed by citrate synthase: OF852_00670; 2-methylcitrate synthase: OF852_11015.
* Isocitrate <=> Oxalosuccinate. Isocitrate + NADP+ <=> Oxalosuccinate + NADPH + H+ (R01899, EC 1.1.1.42). Catalysed by isocitrate dehydrogenase: OF852_07475.
* Oxalosuccinate <=> 2-Oxoglutarate. Oxalosuccinate <=> 2-Oxoglutarate + CO2 (R00268, EC 1.1.1.42). Catalysed by isocitrate dehydrogenase: OF852_07475.
* 2-Oxoglutarate <=> L-Glutamate. L-Glutamate + NADP+ + H2O <=> 2-Oxoglutarate + Ammonia + NADPH + H+ (R00248, EC 1.4.1.13, 1.4.1.4). Catalysed by glutamate dehydrogenase (NADP+): gdhA (OF852_12565); glutamate synthase (NADPH) large chain: gltB (OF852_03325); glutamate synthase (NADPH) small chain: OF852_03320.
* 5-Aminopentanoate <=> 5-Oxopentanoate. 5-Aminopentanoate + 2-Oxoglutarate <=> 5-Oxopentanoate + L-Glutamate (R02274, EC 2.6.1.48). Catalysed by 4-aminobutyrate aminotransferase / (S)-3-amino-2-methylpropionate transaminase / 5-aminovalerate transaminase: gabT (OF852_01680), OF852_01695.
* 5-Oxopentanoate <=> Glutarate. 5-Oxopentanoate + NAD+ + H2O <=> Glutarate + NADH + H+ (R02401, EC 1.2.1.20). Catalysed by succinate-semialdehyde dehydrogenase / glutarate-semialdehyde dehydrogenase: OF852_00710, OF852_07830, OF852_11120.
* Glutaryl-CoA <=> Crotonoyl-CoA. Glutaryl-CoA + Electron-transferring flavoprotein <=> Crotonoyl-CoA + Reduced electron-transferring flavoprotein + CO2 (R02488, EC 1.3.8.6). Catalysed by glutaryl-CoA dehydrogenase: OF852_12855.
* Glycine <=> L-Serine. 5,10-Methylenetetrahydrofolate + Glycine + H2O <=> Tetrahydrofolate + L-Serine (R00945, EC 2.1.2.1). Catalysed by glycine hydroxymethyltransferase: OF852_07275.
* D-Glycerate <=> 2-Phospho-D-glycerate. D-Glycerate + ATP <=> 2-Phospho-D-glycerate + ADP (R08572, EC 2.7.1.165). Catalysed by glycerate 2-kinase: OF852_11450.
* 2-Phospho-D-glycerate <=> Phosphoenolpyruvate. 2-Phospho-D-glycerate <=> Phosphoenolpyruvate + H2O (R00658, EC 4.2.1.11). Catalysed by enolase 1/2/3: eno (OF852_00230).
* trans-Cinnamate <=> cis-3-(3-Carboxyethenyl)-3,5-cyclohexadiene-1,2-diol. trans-Cinnamate + Oxygen + NADH + H+ <=> cis-3-(3-Carboxyethenyl)-3,5-cyclohexadiene-1,2-diol + NAD+ (R06783, EC 1.14.12.19). Catalysed by 3-phenylpropionate/trans-cinnamate dioxygenase ferredoxin component: OF852_03110.
* 3-Oxoadipyl-CoA <=> Succinyl-CoA. Succinyl-CoA + Acetyl-CoA <=> CoA + 3-Oxoadipyl-CoA (R00829, EC 2.3.1.16). Catalysed by acetyl-CoA acyltransferase: OF852_02705.
* Acetate <=> Acetyl-CoA. ATP + Acetate + CoA <=> AMP + Diphosphate + Acetyl-CoA (R00235, EC 6.2.1.1). Catalysed by acetyl-CoA synthetase: acs (OF852_07950), acs (OF852_10395).
* 10-Formyltetrahydrofolate <=> 5,10-Methenyltetrahydrofolate. 5,10-Methenyltetrahydrofolate + H2O <=> 10-Formyltetrahydrofolate + H+ (R01655, EC 3.5.4.9). Catalysed by methylenetetrahydrofolate dehydrogenase (NADP+) / methenyltetrahydrofolate cyclohydrolase: OF852_07270.
* 5,10-Methenyltetrahydrofolate <=> 5,10-Methylenetetrahydrofolate. 5,10-Methylenetetrahydrofolate + NADP+ <=> 5,10-Methenyltetrahydrofolate + NADPH (R01220, EC 1.5.1.5). Catalysed by methylenetetrahydrofolate dehydrogenase (NADP+) / methenyltetrahydrofolate cyclohydrolase: OF852_07270.
* L-Aspartate <=> 4-Phospho-L-aspartate. ATP + L-Aspartate <=> ADP + 4-Phospho-L-aspartate (R00480, EC 2.7.2.4). Catalysed by aspartate kinase: OF852_08015.
* 4-Phospho-L-aspartate <=> L-Aspartate 4-semialdehyde. L-Aspartate 4-semialdehyde + Orthophosphate + NADP+ <=> 4-Phospho-L-aspartate + NADPH + H+ (R02291, EC 1.2.1.11). Catalysed by aspartate-semialdehyde dehydrogenase: OF852_08010.
* Ascorbate <=> L-Ascorbate 6-phosphate. Protein N(pi)-phospho-L-histidine + Ascorbate <=> Protein histidine + L-Ascorbate 6-phosphate (R07671, EC 2.7.1.194). Catalysed by ascorbate PTS system EIIA or EIIAB component: OF852_07640; ascorbate PTS system EIIB component: OF852_07635.
* L-Ribulose 5-phosphate <=> D-Xylulose 5-phosphate (R05850, EC 5.1.3.4). Catalysed by L-ribulose-5-phosphate 4-epimerase: OF852_08200.
* 3-Oxopropanoate <=> Acetyl-CoA. 3-Oxopropanoate + CoA + NAD+ <=> Acetyl-CoA + CO2 + NADH + H+ (R00705, EC 1.2.1.18, 1.2.1.27). Catalysed by malonate-semialdehyde dehydrogenase (acetylating) / methylmalonate-semialdehyde dehydrogenase: OF852_00735.
* 3-Oxopropanoate <=> Acetyl-CoA. 3-Oxopropanoate + CoA + NADP+ <=> Acetyl-CoA + CO2 + NADPH + H+ (R00706, EC 1.2.1.18). Catalysed by malonate-semialdehyde dehydrogenase (acetylating) / methylmalonate-semialdehyde dehydrogenase: OF852_00735.
* D-Fructose 6-phosphate <=> D-Fructose 1,6-bisphosphate. ATP + D-Fructose 6-phosphate <=> ADP + D-Fructose 1,6-bisphosphate (R00756, EC 2.7.1.11). Catalysed by ATP-dependent phosphofructokinase / diphosphate-dependent phosphofructokinase: OF852_09580.
* Acetaldehyde <=> Acetate. Acetaldehyde + NAD+ + H2O <=> Acetate + NADH + H+ (R00710, EC 1.2.1.3). Catalysed by aldehyde dehydrogenase (NAD+): OF852_06690.
* Glycolaldehyde <=> Glycolate. Glycolaldehyde + NAD+ + H2O <=> Glycolate + NADH + H+ (R01333, EC 1.2.1.21). Catalysed by lactaldehyde dehydrogenase / glycolaldehyde dehydrogenase: OF852_11215.
* Glycolate <=> Glyoxylate. Glycolate + Oxygen <=> Glyoxylate + Hydrogen peroxide (R00475, EC 1.1.3.15). Catalysed by glycolate dehydrogenase FAD-linked subunit: OF852_02060.
* Glycolate <=> Glyoxylate. Glycolate + Acceptor <=> Glyoxylate + Reduced acceptor (R00476, EC 1.1.99.14). Catalysed by glycolate dehydrogenase FAD-linked subunit: OF852_02060.
* Pyruvate <=> Phosphoenolpyruvate. ATP + Pyruvate <=> ADP + Phosphoenolpyruvate (R00200, EC 2.7.1.40). Catalysed by pyruvate kinase: pyk (OF852_03315).
* Phosphoenolpyruvate <=> Enolpyruvoyl-2-diphospho-5'-guanosine. Phosphoenolpyruvate + GTP <=> Enolpyruvoyl-2-diphospho-5'-guanosine + Diphosphate (R12646, EC 2.7.7.105). Catalysed by 2-phospho-L-lactate/phosphoenolpyruvate guanylyltransferase: cofC.
* Enolpyruvoyl-2-diphospho-5'-guanosine + 7,8-Didemethyl-8-hydroxy-5-deazariboflavin <=> Dehydro coenzyme F420-0. Enolpyruvoyl-2-diphospho-5'-guanosine + 7,8-Didemethyl-8-hydroxy-5-deazariboflavin <=> GMP + Dehydro coenzyme F420-0 (R12648, EC 2.7.8.28). Catalysed by LPPG:FO 2-phospho-L-lactate transferase: cofD.
* Dehydro coenzyme F420-0 <=> Coenzyme F420-0. Coenzyme F420-0 + FMN <=> Dehydro coenzyme F420-0 + Reduced FMN (R12720, EC 1.3.8.17). Catalysed by dehydro coenzyme F420 reductase / coenzyme F420-0:L-glutamate ligase / coenzyme F420-1:gamma-L-glutamate ligase: OF852_06420.
* Pyruvate <=> Acetyl-CoA. Pyruvate + CoA + NAD+ <=> Acetyl-CoA + CO2 + NADH + H+ (R00209, EC 1.2.1.104). Catalysed by pyruvate dehydrogenase E1 component: aceE (OF852_02415); dihydrolipoyl dehydrogenase: lpdA (OF852_02565); pyruvate dehydrogenase E2 component (dihydrolipoyllysine-residue acetyltransferase): sucB (OF852_02560).
* Succinate semialdehyde <=> Succinate. Succinate semialdehyde + NAD+ + H2O <=> Succinate + NADH + H+ (R00713, EC 1.2.1.16). Catalysed by succinate-semialdehyde dehydrogenase / glutarate-semialdehyde dehydrogenase: OF852_00710, OF852_07830, OF852_11120.
* Succinate semialdehyde <=> Succinate. Succinate semialdehyde + NADP+ + H2O <=> Succinate + NADPH + H+ (R00714, EC 1.2.1.16, 1.2.1.79). Catalysed by succinate-semialdehyde dehydrogenase / glutarate-semialdehyde dehydrogenase: OF852_00710, OF852_07830, OF852_11120.
* Oxaloacetate <=> Phosphoenolpyruvate. GTP + Oxaloacetate <=> GDP + Phosphoenolpyruvate + CO2 (R00431, EC 4.1.1.32). Catalysed by phosphoenolpyruvate carboxykinase (GTP): OF852_01395.
* Oxaloacetate <=> Phosphoenolpyruvate. ITP + Oxaloacetate <=> IDP + Phosphoenolpyruvate + CO2 (R00726, EC 4.1.1.32). Catalysed by phosphoenolpyruvate carboxykinase (GTP): OF852_01395.
* L-Glutamate <=> L-Glutamine. 2 L-Glutamate + NADP+ <=> L-Glutamine + 2-Oxoglutarate + NADPH + H+ (R00114, EC 1.4.1.13). Catalysed by glutamate synthase (NADPH) large chain: gltB; glutamate synthase (NADPH) small chain: OF852_03320.
* 2-Oxoglutarate <=> Succinyl-CoA. 2-Oxoglutarate + CoA + NAD+ <=> Succinyl-CoA + CO2 + NADH + H+ (R08549, EC 1.2.1.105). Catalysed by dihydrolipoyl dehydrogenase: lpdA; multifunctional 2-oxoglutarate metabolism enzyme: OF852_01185.
* 4-Aminobutanoate <=> Succinate semialdehyde. 4-Aminobutanoate + 2-Oxoglutarate <=> Succinate semialdehyde + L-Glutamate (R01648, EC 2.6.1.19). Catalysed by 4-aminobutyrate aminotransferase / (S)-3-amino-2-methylpropionate transaminase / 5-aminovalerate transaminase: gabT, OF852_01695.
* L-Glutamate <=> L-Glutamyl-tRNA(Glu). tRNA(Glu) + L-Glutamate + ATP <=> L-Glutamyl-tRNA(Glu) + Diphosphate + AMP (R05578, EC 6.1.1.17). Catalysed by glutamyl-tRNA synthetase: gltX (OF852_06735).
* (S)-4-Amino-5-oxopentanoate <=> 5-Aminolevulinate. 5-Aminolevulinate <=> (S)-4-Amino-5-oxopentanoate (R02272, EC 5.4.3.8). Catalysed by glutamate-1-semialdehyde 2,1-aminomutase: OF852_01670, hemL (OF852_09600).
* 5-Aminolevulinate <=> Porphobilinogen. 2 5-Aminolevulinate <=> Porphobilinogen + 2 H2O (R00036, EC 4.2.1.24). Catalysed by porphobilinogen synthase: hemB (OF852_09605).
* Porphobilinogen <=> Hydroxymethylbilane. 4 Porphobilinogen + H2O <=> Hydroxymethylbilane + 4 Ammonia (R00084, EC 2.5.1.61). Catalysed by hydroxymethylbilane synthase: hemC (OF852_09615).
* 3-Phospho-D-glycerate <=> 3-Phosphonooxypyruvate. 3-Phospho-D-glycerate + NAD+ <=> 3-Phosphonooxypyruvate + NADH + H+ (R01513, EC 1.1.1.95). Catalysed by D-3-phosphoglycerate dehydrogenase / 2-oxoglutarate reductase: serA (OF852_06790).
* D-Fructose 6-phosphate <=> D-Fructose 1,6-bisphosphate. Diphosphate + D-Fructose 6-phosphate <=> Orthophosphate + D-Fructose 1,6-bisphosphate (R00764, EC 2.7.1.90). Catalysed by ATP-dependent phosphofructokinase / diphosphate-dependent phosphofructokinase: OF852_09580.
* D-Ribose 5-phosphate <=> 5-Phospho-alpha-D-ribose 1-diphosphate. ATP + D-Ribose 5-phosphate <=> AMP + 5-Phospho-alpha-D-ribose 1-diphosphate (R01049, EC 2.7.6.1). Catalysed by ribose-phosphate pyrophosphokinase: OF852_00005.
* L-Serine <=> O-Acetyl-L-serine. L-Serine + Acetyl-CoA <=> O-Acetyl-L-serine + CoA (R00586, EC 2.3.1.30). Catalysed by serine O-acetyltransferase: cysE (OF852_04120).
* Hydrogen sulfide + O-Acetyl-L-serine <=> Acetate + L-Cysteine. O-Acetyl-L-serine + Hydrogen sulfide <=> L-Cysteine + Acetate (R00897, EC 2.5.1.47). Catalysed by cysteine synthase: cysK (OF852_04125).
* L-Serine <=> 5,10-Methylenetetrahydromethanopterin. L-Serine + 5,6,7,8-Tetrahydromethanopterin <=> 5,10-Methylenetetrahydromethanopterin + Glycine + H2O (R09099, EC 2.1.2.1). Catalysed by glycine hydroxymethyltransferase: OF852_07275.
* 2-Phospho-D-glycerate <=> 3-Phospho-D-glycerate (R01518, EC 5.4.2.11). Catalysed by 2,3-bisphosphoglycerate-dependent phosphoglycerate mutase: OF852_06935.
* alpha-D-Glucose 6-phosphate <=> beta-D-Fructose 6-phosphate (R02740, EC 5.3.1.9). Catalysed by glucose-6-phosphate isomerase: OF852_03145.
* 2,3-Dihydroxytoluene <=> 2-Hydroxy-6-keto-2,4-heptadienoate. 2,3-Dihydroxytoluene + Oxygen <=> 2-Hydroxy-6-keto-2,4-heptadienoate (R04089, EC 1.13.11.2). Catalysed by catechol 2,3-dioxygenase: OF852_10695.
* D-Gluconic acid <=> 6-Phospho-D-gluconate. ATP + D-Gluconic acid <=> ADP + 6-Phospho-D-gluconate (R01737, EC 2.7.1.12). Catalysed by gluconokinase: OF852_00040.
* L-Aspartate 4-semialdehyde <=> (2S,4S)-4-Hydroxy-2,3,4,5-tetrahydrodipicolinate. L-Aspartate 4-semialdehyde + Pyruvate <=> (2S,4S)-4-Hydroxy-2,3,4,5-tetrahydrodipicolinate + H2O (R10147, EC 4.3.3.7). Catalysed by 4-hydroxy-tetrahydrodipicolinate synthase: dapA (OF852_04805).
* 3-Oxopimeloyl-CoA <=> Glutaryl-CoA. 3-Oxopimeloyl-CoA + CoA <=> Glutaryl-CoA + Acetyl-CoA (R05586, EC 2.3.1.16). Catalysed by acetyl-CoA acyltransferase: OF852_02705.
* Ammonia <=> L-Glutamine. ATP + L-Glutamate + Ammonia <=> ADP + Orthophosphate + L-Glutamine (R00253, EC 6.3.1.2). Catalysed by glutamine synthetase: glnA (OF852_02495), glnA (OF852_02530), OF852_13085.
* O-Succinyl-L-homoserine + Hydrogen sulfide <=> L-Homocysteine + Succinate (R01288, EC 2.5.1.48). Catalysed by cystathionine gamma-synthase: OF852_08240, OF852_11955.
* Hydrogen sulfide <=> Polysulfide. n Hydrogen sulfide + n Quinone <=> Polysulfide + n Hydroquinone (R10152, EC 1.8.5.4). Catalysed by sulfide:quinone oxidoreductase: OF852_11250.
* Thiosulfate <=> Sulfite. Thiosulfate + Cyanide ion <=> Sulfite + Thiocyanate (R01931, EC 2.8.1.1). Catalysed by thiosulfate/3-mercaptopyruvate sulfurtransferase: OF852_02735, OF852_13825.
* D-Glucose 1-phosphate <=> UDP-glucose. UTP + D-Glucose 1-phosphate <=> Diphosphate + UDP-glucose (R00289, EC 2.7.7.9). Catalysed by UTP--glucose-1-phosphate uridylyltransferase: galU (OF852_13485).
* UDP-glucose <=> UDP-glucuronate. UDP-glucose + H2O + 2 NAD+ <=> UDP-glucuronate + 2 NADH + 2 H+ (R00286, EC 1.1.1.22). Catalysed by UDPglucose 6-dehydrogenase: OF852_02515, OF852_07545.
* O-Phospho-L-serine <=> L-Serine. O-Phospho-L-serine + H2O <=> L-Serine + Orthophosphate (R00582, EC 3.1.3.3). Catalysed by phosphoserine phosphatase: serB (OF852_03065).
* Ethanol <=> Acetaldehyde. Ethanol + NADP+ <=> Acetaldehyde + NADPH + H+ (R00746, EC 1.1.1.2). Catalysed by alcohol dehydrogenase (NADP+): OF852_11115.
* D-Fructose 1-phosphate <=> Glycerone phosphate. D-Fructose 1-phosphate <=> Glycerone phosphate + D-Glyceraldehyde (R02568, EC 4.1.2.13). Catalysed by fructose-bisphosphate aldolase, class II: fbaA, OF852_07350.
* alpha-D-Glucose <=> beta-D-Glucose (R01602, EC 5.1.3.3). Catalysed by aldose 1-epimerase: OF852_07235.
* beta-D-Glucose <=> beta-D-Glucose 6-phosphate. ATP + beta-D-Glucose <=> ADP + beta-D-Glucose 6-phosphate (R01600, EC 2.7.1.2). Catalysed by glucokinase: OF852_01800, OF852_04015, OF852_07410.
* beta-D-Glucose <=> beta-D-Glucose 6-phosphate. Polyphosphate + beta-D-Glucose <=> Polyphosphate + beta-D-Glucose 6-phosphate (R02187, EC 2.7.1.63). Catalysed by polyphosphate glucokinase: OF852_02470.
* alpha-D-Glucose <=> alpha-D-Glucose 6-phosphate. ATP + alpha-D-Glucose <=> ADP + alpha-D-Glucose 6-phosphate (R01786, EC 2.7.1.2). Catalysed by glucokinase: OF852_01800, OF852_04015, OF852_07410.
* alpha-D-Glucose <=> alpha-D-Glucose 6-phosphate. Polyphosphate + alpha-D-Glucose <=> Polyphosphate + alpha-D-Glucose 6-phosphate (R02189, EC 2.7.1.63). Catalysed by polyphosphate glucokinase: OF852_02470.
* D-Glucose 1-phosphate <=> alpha-D-Glucose 6-phosphate (R00959, EC 5.4.2.2). Catalysed by phosphoglucomutase: pgm (OF852_09295).
* Benzoyl phosphate <=> Benzoate. Benzoyl phosphate + H2O <=> Benzoate + Orthophosphate (R01421, EC 3.6.1.7). Catalysed by acylphosphatase: OF852_01980.
* Pyridoxamine <=> Pyridoxal. Pyridoxamine + H2O + Oxygen <=> Pyridoxal + Ammonia + Hydrogen peroxide (R01710, EC 1.4.3.5). Catalysed by pyridoxamine 5'-phosphate oxidase: OF852_01425, pdxH (OF852_13500).
* Pyridoxine <=> Pyridoxal. Pyridoxine + Oxygen <=> Pyridoxal + Hydrogen peroxide (R01711, EC 1.4.3.5). Catalysed by pyridoxamine 5'-phosphate oxidase: OF852_01425, pdxH.
* L-Homoserine <=> O-Phospho-L-homoserine. ATP + L-Homoserine <=> ADP + O-Phospho-L-homoserine (R01771, EC 2.7.1.39). Catalysed by homoserine kinase: thrB (OF852_01465).
* O-Phospho-L-homoserine <=> L-Threonine. O-Phospho-L-homoserine + H2O <=> L-Threonine + Orthophosphate (R01466, EC 4.2.3.1). Catalysed by threonine synthase: thrC (OF852_01460).
* L-Threonine <=> Glycine. L-Threonine <=> Glycine + Acetaldehyde (R00751, EC 4.1.2.48). Catalysed by threonine aldolase: OF852_10405.
* L-Homoserine <=> L-Aspartate 4-semialdehyde. L-Homoserine + NAD+ <=> L-Aspartate 4-semialdehyde + NADH + H+ (R01773, EC 1.1.1.3). Catalysed by homoserine dehydrogenase: OF852_01455.
* L-Homoserine <=> L-Aspartate 4-semialdehyde. L-Homoserine + NADP+ <=> L-Aspartate 4-semialdehyde + NADPH + H+ (R01775, EC 1.1.1.3). Catalysed by homoserine dehydrogenase: OF852_01455.
* L-Homoserine <=> O-Succinyl-L-homoserine. Succinyl-CoA + L-Homoserine <=> CoA + O-Succinyl-L-homoserine (R01777, EC 2.3.1.46). Catalysed by homoserine O-acetyltransferase/O-succinyltransferase: OF852_01280.
* (S)-Lactaldehyde <=> (S)-Lactate. (S)-Lactaldehyde + NAD+ + H2O <=> (S)-Lactate + NADH + H+ (R01446, EC 1.2.1.22). Catalysed by lactaldehyde dehydrogenase / glycolaldehyde dehydrogenase: OF852_11215.
* N-Succinyl-LL-2,6-diaminoheptanedioate <=> LL-2,6-Diaminoheptanedioate. N-Succinyl-LL-2,6-diaminoheptanedioate + H2O <=> Succinate + LL-2,6-Diaminoheptanedioate (R02734, EC 3.5.1.18). Catalysed by succinyl-diaminopimelate desuccinylase: dapE (OF852_00690).
* LL-2,6-Diaminoheptanedioate <=> meso-2,6-Diaminoheptanedioate (R02735, EC 5.1.1.7). Catalysed by diaminopimelate epimerase: dapF (OF852_04745).
* meso-2,6-Diaminoheptanedioate <=> L-Lysine. meso-2,6-Diaminoheptanedioate <=> L-Lysine + CO2 (R00451, EC 4.1.1.20). Catalysed by diaminopimelate decarboxylase: lysA (OF852_01450).
* 2-Carboxy-2,5-dihydro-5-oxofuran-2-acetate <=> 2-Oxo-2,3-dihydrofuran-5-acetate. 2-Carboxy-2,5-dihydro-5-oxofuran-2-acetate <=> 2-Oxo-2,3-dihydrofuran-5-acetate + CO2 (R03470, EC 4.1.1.44). Catalysed by 4-carboxymuconolactone decarboxylase: OF852_11135.
* D-Allose 6-phosphate <=> D-Allulose 6-phosphate (R09030, EC 5.3.1.6). Catalysed by ribose 5-phosphate isomerase B: OF852_05490.
* 7-Methyl-3-oxo-6-octenoyl-CoA <=> 5-Methylhex-4-enoyl-CoA + Acetyl-CoA. 7-Methyl-3-oxo-6-octenoyl-CoA + CoA <=> 5-Methylhex-4-enoyl-CoA + Acetyl-CoA (R08091, EC 2.3.1.16). Catalysed by acetyl-CoA acyltransferase: OF852_02705.
* 5-Methyl-3-oxo-4-hexenoyl-CoA <=> 3-Methylcrotonyl-CoA. 5-Methyl-3-oxo-4-hexenoyl-CoA + CoA <=> 3-Methylcrotonyl-CoA + Acetyl-CoA (R08095, EC 2.3.1.16). Catalysed by acetyl-CoA acyltransferase: OF852_02705.
* O-Phospho-L-serine <=> 3-Phosphonooxypyruvate. O-Phospho-L-serine + 2-Oxoglutarate <=> 3-Phosphonooxypyruvate + L-Glutamate (R04173, EC 2.6.1.52). Catalysed by phosphoserine aminotransferase: serC (OF852_13255).
* 2,3,4,5-Tetrahydrodipicolinate <=> (2S,4S)-4-Hydroxy-2,3,4,5-tetrahydrodipicolinate. 2,3,4,5-Tetrahydrodipicolinate + NAD+ + H2O <=> (2S,4S)-4-Hydroxy-2,3,4,5-tetrahydrodipicolinate + NADH + H+ (R04198, EC 1.17.1.8). Catalysed by 4-hydroxy-tetrahydrodipicolinate reductase: dapB (OF852_04845).
* 2,3,4,5-Tetrahydrodipicolinate <=> (2S,4S)-4-Hydroxy-2,3,4,5-tetrahydrodipicolinate. 2,3,4,5-Tetrahydrodipicolinate + NADP+ + H2O <=> (2S,4S)-4-Hydroxy-2,3,4,5-tetrahydrodipicolinate + NADPH + H+ (R04199, EC 1.17.1.8). Catalysed by 4-hydroxy-tetrahydrodipicolinate reductase: dapB.
* 2,3,4,5-Tetrahydrodipicolinate <=> N-Succinyl-2-L-amino-6-oxoheptanedioate. Succinyl-CoA + 2,3,4,5-Tetrahydrodipicolinate + H2O <=> CoA + N-Succinyl-2-L-amino-6-oxoheptanedioate (R04365, EC 2.3.1.117). Catalysed by 2,3,4,5-tetrahydropyridine-2,6-dicarboxylate N-succinyltransferase: dapD (OF852_00685).
* N-Succinyl-LL-2,6-diaminoheptanedioate <=> N-Succinyl-2-L-amino-6-oxoheptanedioate. N-Succinyl-LL-2,6-diaminoheptanedioate + 2-Oxoglutarate <=> N-Succinyl-2-L-amino-6-oxoheptanedioate + L-Glutamate (R04475, EC 2.6.1.17). Catalysed by acetylornithine/N-succinyldiaminopimelate aminotransferase: OF852_04610; N-succinyldiaminopimelate aminotransferase: OF852_07005.
* 3-Sulfocatechol <=> 2-Hydroxymuconate. 3-Sulfocatechol + Oxygen + H2O <=> 2-Hydroxymuconate + Sulfite (R07795, EC 1.13.11.2). Catalysed by catechol 2,3-dioxygenase: OF852_10695.
* Chloroacetaldehyde <=> Chloroacetic acid. Chloroacetaldehyde + NAD+ + H2O <=> Chloroacetic acid + NADH + H+ (R05286, EC 1.2.1.3). Catalysed by aldehyde dehydrogenase (NAD+): OF852_06690.
* trans-3-Chloroallyl aldehyde <=> trans-3-Chloroacrylic acid. trans-3-Chloroallyl aldehyde + H2O <=> trans-3-Chloroacrylic acid + 2 H+ (R05237, EC 1.2.1.3). Catalysed by aldehyde dehydrogenase (NAD+): OF852_06690.
* cis-3-Chloroallyl aldehyde <=> cis-3-Chloroacrylic acid. cis-3-Chloroallyl aldehyde + H2O <=> cis-3-Chloroacrylic acid + 2 H+ (R05238, EC 1.2.1.3). Catalysed by aldehyde dehydrogenase (NAD+): OF852_06690.
* 3-Vinylcatechol <=> 2-Hydroxy-6-oxoocta-2,4,7-trienoate. 3-Vinylcatechol + Oxygen <=> 2-Hydroxy-6-oxoocta-2,4,7-trienoate (R05404, EC 1.13.11.2). Catalysed by catechol 2,3-dioxygenase: OF852_10695.
* Benzoylacetyl-CoA <=> Benzoyl-CoA. Benzoylacetyl-CoA + CoA <=> Benzoyl-CoA + Acetyl-CoA (R05506, EC 2.3.1.16). Catalysed by acetyl-CoA acyltransferase: OF852_02705.
* Phenylpropanoate <=> cis-3-(Carboxy-ethyl)-3,5-cyclo-hexadiene-1,2-diol. Phenylpropanoate + Oxygen + NADH + H+ <=> cis-3-(Carboxy-ethyl)-3,5-cyclo-hexadiene-1,2-diol + NAD+ (R06782, EC 1.14.12.19). Catalysed by 3-phenylpropionate/trans-cinnamate dioxygenase ferredoxin component: OF852_03110.
* 4-Chlorocatechol <=> 5-Chloro-2-hydroxymuconic semialdehyde. 4-Chlorocatechol + Oxygen <=> 5-Chloro-2-hydroxymuconic semialdehyde (R05406, EC 1.13.11.2). Catalysed by catechol 2,3-dioxygenase: OF852_10695.
* D-Mannonate <=> 2-Dehydro-3-deoxy-D-gluconate. D-Mannonate <=> 2-Dehydro-3-deoxy-D-gluconate + H2O (R05606, EC 4.2.1.8). Catalysed by mannonate dehydratase: OF852_11435.
* Methanesulfonic acid <=> Sulfite. Methanesulfonic acid + Reduced FMN + Oxygen <=> FMN + Sulfite + H2O + Formaldehyde (R10206, EC 1.14.14.34, 1.14.14.5). Catalysed by FMN reductase: OF852_04880, msuE (OF852_05845).
* 3,24-Dioxocholest-4-en-26-oyl-CoA <=> 3-Oxochol-4-en-24-oyl-CoA. 3,24-Dioxocholest-4-en-26-oyl-CoA + CoA <=> 3-Oxochol-4-en-24-oyl-CoA + Propanoyl-CoA (R13467, EC 2.3.1.16). Catalysed by acetyl-CoA acyltransferase: OF852_02705.
* 3,22-Dioxochol-4-en-24-oyl-CoA <=> 3-Oxopregnene-20-carboxyl-CoA. 3,22-Dioxochol-4-en-24-oyl-CoA + CoA <=> 3-Oxopregnene-20-carboxyl-CoA + Acetyl-CoA (R13471, EC 2.3.1.16). Catalysed by acetyl-CoA acyltransferase: OF852_02705.
* 3-[(3aS,4S,5R,7aS)-5-Hydroxy-7a-methyl-1-oxooctahydro-1H-inden-4-yl]-3-oxopropanoyl-CoA <=> (3aS,4S,5R,7aS)-5-Hydroxy-7a-methyl-1-oxooctahydro-1H-indene-4-carboxyl-CoA + Acetyl-CoA. 3-[(3aS,4S,5R,7aS)-5-Hydroxy-7a-methyl-1-oxooctahydro-1H-inden-4-yl]-3-oxopropanoyl-CoA + CoA <=> (3aS,4S,5R,7aS)-5-Hydroxy-7a-methyl-1-oxooctahydro-1H-indene-4-carboxyl-CoA + Acetyl-CoA (R13479, EC 2.3.1.16). Catalysed by acetyl-CoA acyltransferase: OF852_02705.
* 9-Carboxy-6-methyl-3,7-dioxononanoyl-CoA <=> 7-Carboxy-4-methyl-5-oxoheptanoyl-CoA. 9-Carboxy-6-methyl-3,7-dioxononanoyl-CoA + CoA <=> 7-Carboxy-4-methyl-5-oxoheptanoyl-CoA + Acetyl-CoA (R13483, EC 2.3.1.16). Catalysed by acetyl-CoA acyltransferase: OF852_02705.

Modules complete in this genome
* Pentose phosphate pathway (Pentose phosphate cycle) (M00004)
* Pentose phosphate pathway, oxidative phase, glucose-6P => ribulose-5P (M00006)
* Pentose phosphate pathway, non-oxidative phase, fructose-6P => ribose-5P (M00007)
* Phosphate acetyltransferase-acetate kinase pathway, acetyl-CoA => acetate (M00579)
* Methylcitrate cycle (M00982)

Related pathways
* Glycolysis / Gluconeogenesis; Citrate cycle (TCA cycle); Pentose phosphate pathway; Fructose and mannose metabolism; Ascorbate and aldarate metabolism; Purine metabolism; Glycine, serine and threonine metabolism; Lysine biosynthesis; Lysine degradation; Tyrosine metabolism; Phenylalanine metabolism; Benzoate degradation; Inositol phosphate metabolism; Pyruvate metabolism; Xylene degradation; Chloroalkane and chloroalkene degradation; Glyoxylate and dicarboxylate metabolism; Methane metabolism; Carbon fixation by Calvin cycle; Other carbon fixation pathways; Vitamin B6 metabolism; Nicotinate and nicotinamide metabolism; Pinene, camphor and geraniol degradation; Nitrogen metabolism; Sulfur metabolism
